Path2Models BMID000000141006: genome-scale metabolic model of Escherichia coli O157:H7 str. EDL933
Generated automatically from KEGG and MetaCyc with the SuBliMinaL Toolbox for the Path2Models project (PMID 24180668). The file also holds 1205 placeholder transport steps without genes, one for each metabolite, which are not listed.

The model has 1309 reactions, 2352 metabolites and 890 genes. Metabolites by compartment: intracellular 1160, extracellular 1159, biomass 33.
The model assigns no subsystems; reactions are grouped by the KEGG pathway of their KEGG reaction, so a group may be only a fragment of its pathway. Arrows are two-way because the pipeline did not curate directions.

Subsystems (reactions, genes):
- Purine metabolism: 108, 96
- Pyrimidine metabolism: 85, 63
- Arginine and proline metabolism: 55, 49
- Amino sugar and nucleotide sugar metabolism: 46, 48
- Glycolysis / Gluconeogenesis: 45, 58
- Fatty acid biosynthesis: 43, 16
- Pyruvate metabolism: 42, 61
- Cysteine and methionine metabolism: 38, 28
- Starch and sucrose metabolism: 35, 38
- Glyoxylate and dicarboxylate metabolism: 35, 44
- Fatty acid degradation: 34, 13
- Fructose and mannose metabolism: 33, 49
- Glycine, serine and threonine metabolism: 33, 35
- Phenylalanine, tyrosine and tryptophan biosynthesis: 33, 21
- Galactose metabolism: 32, 36
- Alanine, aspartate and glutamate metabolism: 32, 35
- Glycerophospholipid metabolism: 30, 30
- Pentose phosphate pathway: 29, 30
- Porphyrin and chlorophyll metabolism: 29, 26
- Carbon fixation pathways in prokaryotes: 28, 64
- Ubiquinone and other terpenoid-quinone biosynthesis: 28, 21
- Methane metabolism: 27, 50
- Folate biosynthesis: 27, 19
- Citrate cycle (TCA cycle): 25, 41
- Fatty acid elongation: 25, 10
- One carbon pool by folate: 24, 14
- Valine, leucine and isoleucine biosynthesis: 24, 17
- Pentose and glucuronate interconversions: 23, 23
- Phenylalanine metabolism: 23, 24
- Aminoacyl-tRNA biosynthesis: 23, 26
- Reactions with no subsystem: 21, 56
- Pantothenate and CoA biosynthesis: 21, 26
- Lipopolysaccharide biosynthesis: 21, 17
- Carbon fixation in photosynthetic organisms: 20, 23
- Propanoate metabolism: 20, 28
- Valine, leucine and isoleucine degradation: 19, 15
- Glutathione metabolism: 19, 18
- Nitrogen metabolism: 19, 28
- Nicotinate and nicotinamide metabolism: 19, 17
- Butanoate metabolism: 18, 34
- Biotin metabolism: 18, 17
- Vitamin B6 metabolism: 17, 9
- Terpenoid backbone biosynthesis: 16, 12
- Lysine biosynthesis: 15, 15
- Sulfur metabolism: 14, 13
- Peptidoglycan biosynthesis: 14, 11
- Selenocompound metabolism: 13, 17
- Thiamine metabolism: 13, 11
- Glycerolipid metabolism: 12, 15
- Riboflavin metabolism: 12, 10
- Ascorbate and aldarate metabolism: 11, 15
- Biosynthesis of unsaturated fatty acids: 10, 14
- Aminobenzoate degradation: 10, 10
- Cyanoamino acid metabolism: 10, 8
- Histidine metabolism: 10, 8
- Benzoate degradation: 9, 13
- Tyrosine metabolism: 9, 11
- Dioxin degradation: 9, 9
- beta-Alanine metabolism: 8, 11
- Chlorocyclohexane and chlorobenzene degradation: 8, 4
- Taurine and hypotaurine metabolism: 8, 12
- Lysine degradation: 7, 8
- D-Glutamine and D-glutamate metabolism: 7, 10
- C5-Branched dibasic acid metabolism: 7, 13
- Xylene degradation: 7, 8
- Tryptophan metabolism: 6, 8
- Phosphonate and phosphinate metabolism: 6, 9
- Naphthalene degradation: 6, 5
- Lipoic acid metabolism: 6, 3
- Bisphenol degradation: 5, 2
- alpha-Linolenic acid metabolism: 5, 3
- Geraniol degradation: 4, 4
- Streptomycin biosynthesis: 4, 4
- Ether lipid metabolism: 4, 1
- Arachidonic acid metabolism: 4, 3
- Sphingolipid metabolism: 4, 3
- Toluene degradation: 4, 5
- Chloroalkane and chloroalkene degradation: 4, 6
- Nitrotoluene degradation: 4, 7
- Limonene and pinene degradation: 4, 3
- Phenylpropanoid biosynthesis: 4, 3
- Biosynthesis of siderophore group nonribosomal peptides: 3, 4
- Glucosinolate biosynthesis: 3, 3
- Tropane, piperidine and pyridine alkaloid biosynthesis: 3, 5
- Butirosin and neomycin biosynthesis: 3, 3
- Polycyclic aromatic hydrocarbon degradation: 3, 2
- Inositol phosphate metabolism: 2, 2
- Novobiocin biosynthesis: 2, 4
- Isoquinoline alkaloid biosynthesis: 2, 3
- Fluorobenzoate degradation: 2, 2
- D-Alanine metabolism: 2, 4
- Polyketide sugar unit biosynthesis: 2, 2
- Ethylbenzene degradation: 2, 4
- Caprolactam degradation: 2, 2
- Retinol metabolism: 2, 2
- Synthesis and degradation of ketone bodies: 1, 1
- Atrazine degradation: 1, 6
- Benzoxazinoid biosynthesis: 1, 1
- Biosynthesis of vancomycin group antibiotics: 1, 1
- Tetracycline biosynthesis: 1, 4
- Aflatoxin biosynthesis: 1, 4
- Biosynthesis of type II polyketide products: 1, 2
- Linoleic acid metabolism: 1, 1
- Zeatin biosynthesis: 1, 1
- Glycosaminoglycan degradation: 1, 1
- Penicillin and cephalosporin biosynthesis: 1, 1
- Stilbenoid, diarylheptanoid and gingerol biosynthesis: 1, 1
- Biosynthesis of ansamycins: 1, 2

Biomass reaction BIOMASS_REACTION: glycine + L-tyrosine zwitterion + L-aspartate(1-) + L-lysinium(1+) + L-threonine zwitterion + L-isoleucine zwitterion + L-leucine zwitterion + L-valine zwitterion + L-argininium(1+) + L-asparagine zwitterion + glutamate(1-) + L-glutamine zwitterion + L-proline + L-histidine zwitterion + L-alanine zwitterion + L-serine + L-cysteine zwitterion + L-methionine zwitterion + L-phenylalanine + L-tryptophan zwitterion + AMP + GMP(3-) + CMP + UMP(2-) + dAMP + dGMP(2-) + dCMP(2-) + dTMP + glycogen + ATP => ADP + phosphate + biomass